Model Exported from COBRA Toolbox (rangel10/tesis-repo): Galactose metabolism
Organism: Saccharomyces cerevisiae S288C
13 reactions and 12 genes.

1. Alpha D glucoside glucohydrase, EC 3.2.1.20, 3.2.1.22
   D Gal alpha 1 6D Glucose + H2O => D-Galactose + D-Glucose  (cytoplasm)
   Genes: IMA4 [YJL221C]

2. Epimelibiose galactohydrolase, EC 3.2.1.22
   Epimelibiose + H2O <=> D-Galactose + D-Mannose  (cytoplasm)
   Genes: YBR184W

3. 1 alpha D Galactosyl myo inositol galactohydrolase, EC 3.2.1.22
   1 alpha D Galactosyl myo inositol + H2O <=> D-Galactose + Myo-Inositol  (cytoplasm)
   Genes: YBR184W

4. Galactokinase, EC 2.7.1.6
   ATP + D-Galactose => ADP + Alpha-D-Galactose 1-phosphate + H+  (cytoplasm)
   Genes: GAL1 [YBR020W]

5. Galactose 1 phosphate uridylyltransferase, EC 2.7.7.10, 2.7.7.64
   Alpha-D-Galactose 1-phosphate + H+ + UTP <=> Diphosphate + UDPgalactose  (cytoplasm)
   Genes: GAL7 [YBR018C]

6. UDPglucose 4-epimerase, EC 5.1.3.2
   UDPglucose <=> UDPgalactose  (cytoplasm)
   Genes: GAL10 [YBR019C]

7. UDPglucose--hexose-1-phosphate uridylyltransferase, EC 2.7.7.12
   Alpha-D-Galactose 1-phosphate + UDPglucose <=> D-Glucose 1-phosphate + UDPgalactose  (cytoplasm)
   Genes: GAL7 [YBR018C]

8. UTP-glucose-1-phosphate uridylyltransferase (irreversible), EC 2.7.7.64, 2.7.7.9
   D-Glucose 1-phosphate + H+ + UTP <=> Diphosphate + UDPglucose  (cytoplasm)
   Genes: UGP1 [YKL035W] or YHL012W

9. Galactosylglycerol galactohydrolase, EC 3.2.1.22
   Galactosylglycerol + H2O <=> D-Galactose + Glycerol  (cytoplasm)
   Genes: YBR184W

10. Melibiitol galactohydrolase, EC 3.2.1.22
   H2O + Melibiitol <=> D-Galactose + D-Sorbitol  (cytoplasm)
   Genes: YBR184W

11. A-galactosidase (melibiose), EC 3.2.1.22
   H2O + Melibiose => D-Galactose + D-Glucose  (cytoplasm)
   Genes: YBR184W

12. Alpha glucosidase, EC 3.2.1.20
   H2O + Maltose => 2 D-Glucose  (cytoplasm)
   Genes: MAL32 [YBR299W] or MAL12 [YGR292W] or IMA4 [YJL221C] or IMA1 [YGR287C] or IMA3 [YIL172C] or IMA5 [YJL216C]

13. Raffinose galactohydrolase, EC 3.2.1, 3.2.1.22
   H2O + Raffinose => D-Galactose + Sucrose  (cytoplasm)
   Genes: YBR184W

Genes: IMA4, YBR184W, GAL1, GAL7, UGP1, YHL012W, MAL32, MAL12, IMA1, IMA3, IMA5, GAL10